Cardiolipin Biosynthesis CL(18:2(9Z,12Z)/22:5(4Z,7Z,10Z,13Z,16Z)/18:0/20:3(11Z,14Z,17Z)) (SMP0658652)

Organism: Rattus norvegicus
Category: Metabolite Pathway / Metabolic

Summary
Cardiolipin (CL) is an important component of the inner mitochondrial membrane where it constitutes about 20% of the total lipid composition. It is essential for the optimal function of numerous enzymes that are involved in mitochondrial energy metabolism (Wikipedia). Cardiolipin biosynthesis occurs mainly in the mitochondria, but there also exists an alternative synthesis route for CDP-diacylglycerol that takes place in the endoplasmic reticulum. This second route may supplement this pathway. All membrane-localized enzymes are coloured dark green in the image. First, dihydroxyacetone phosphate (or glycerone phosphate) from glycolysis is used by the cytosolic enzyme glycerol-3-phosphate dehydrogenase [NAD(+)] to synthesize sn-glycerol 3-phosphate. Second, the mitochondrial outer membrane enzyme glycerol-3-phosphate acyltransferase esterifies an acyl-group to the sn-1 position of sn-glycerol 3-phosphate to form 1-acyl-sn-glycerol 3-phosphate (lysophosphatidic acid or LPA). Third, the enzyme 1-acyl-sn-glycerol-3-phosphate acyltransferase converts LPA into phosphatidic acid (PA or 1,2-diacyl-sn-glycerol 3-phosphate) by esterifying an acyl-group to the sn-2 position of the glycerol backbone. PA is then transferred to the inner mitochondrial membrane to continue cardiolipin synthesis. Fourth, magnesium-dependent phosphatidate cytidylyltransferase catalyzes the conversion of PA into CDP-diacylglycerol. Fifth, CDP-diacylglycerol--glycerol-3-phosphate 3-phosphatidyltransferase synthesizes phosphatidylglycerophosphate (PGP). Sixth, phosphatidylglycerophosphatase and protein-tyrosine phosphatase dephosphorylates PGP to form phosphatidylglycerol (PG). Last, cardiolipin synthase catalyzes the synthesis of cardiolipin by transferring a phosphatidyl group from a second CDP-diacylglycerol to PG. It requires a divalent metal cation cofactor.

References
PMID 15057822, PMID 22673903, PMID 15489334, PMID 15632090